B22L (wtscott31/megasphaera-mjr8396c-gem): mycolyl-arabinogalactan-peptidoglycan complex biosynthesis
Organism: an organism or community that the file does not name
4 reactions and 2 genes.

1. UDPglucose 4-epimerase, EC 5.1.3.2
   UDP-glucose ⇌ UDP-galactose  (cytosol)
   Genes: NZ_CP007443_1_400

2. UDP-D-galactopyranose furanomutase, EC 5.4.99.9
   UDP-galactose ⇌ UDP-D-galacto-1,4-furanose  (cytosol)
   Genes: NZ_CP007443_1_168

3. UDP-N-acetyl-D-glucosamine 4-epimerase, EC 5.1.3.2
   UDP-N-acetylglucosamine ⇌ UDP-N-acetyl-D-galactosamine  (cytosol)
   Genes: NZ_CP007443_1_400

4. dTDPglucose 4-epimerase, EC 5.1.3.2
   dTDPglucose ⇌ dTDP-galactose  (cytosol)
   Genes: NZ_CP007443_1_400